One subsystem of GCA_002222615.2 (dienerlab/2026_strain_course), a genome-scale metabolic model of an organism or community that the file does not name: 14 reactions and 9 genes.

1. CTP: 2-C-Methyl-D-erythritol 4-phosphate cytidylyltransferase, EC 2.7.7.60
   CTP + 2-C-methyl-D-erythritol4-phosphate ⇌ PPi + 4--cytidine5-diphospho-2-C-methyl-D-erythritol  (cytosol)
   Genes: CP022412_2_1233

2. ATP:4-(Cytidine 5'-diphospho)-2-C-methyl-D-erythritol 2-phosphotransferase, EC 2.7.1.148
   ATP + 4--cytidine5-diphospho-2-C-methyl-D-erythritol → H+ + ADP + 2-phospho-4--cytidine5-diphospho-2-C-methyl-D-erythritol  (cytosol)
   Genes: CP022412_2_2394

3. 2-Phospho-4-(cytidine 5'-diphospho)-2-C-methyl-D-erythritol CMP-lyase (cyclizing), EC 4.6.1.12
   2-phospho-4--cytidine5-diphospho-2-C-methyl-D-erythritol → CMP + 2-C-methyl-D-erythritol2-4-cyclodiphosphate  (cytosol)
   Genes: CP022412_2_1202

4. (E)-4-hydroxy-3-methylbut-2-en-1-yl-diphosphate:protein-disulfide, EC 1.17.7.1
   2-C-methyl-D-erythritol2-4-cyclodiphosphate + Protein dithiol → H2O + 1-Hydroxy-2-methyl-2-butenyl 4-diphosphate + Protein disulfide  (cytosol)
   Genes: CP022412_2_236

5. isopentenyl-diphosphate:NAD(P)+ oxidoreductase, EC 1.17.7.4
   H+ + NADPH + 1-Hydroxy-2-methyl-2-butenyl 4-diphosphate → H2O + NADP + Isopentenyldiphosphate  (cytosol)
   Genes: CP022412_2_3567

6. Isopentenyl-diphosphate delta3-delta2-isomerase, EC 5.3.3.2
   Isopentenyldiphosphate ⇌ DMAPP  (cytosol)

7. 1-hydroxy-2-methyl-2-(E)-butenyl 4-diphosphate reductase (dmpp), EC 1.17.7.4
   H2O + NAD + DMAPP → H+ + NADH + 1-Hydroxy-2-methyl-2-butenyl 4-diphosphate  (cytosol)
   Genes: CP022412_2_3567

8. dimethyallyl diphosphate:NADP+ oxidoreductase, EC 1.17.7.4
   H+ + NADPH + 1-Hydroxy-2-methyl-2-butenyl 4-diphosphate → H2O + NADP + DMAPP  (cytosol)
   Genes: CP022412_2_3567

9. isopentenyl-diphosphate:NAD+ oxidoreductase, EC 1.17.7.4
   H+ + NADH + 1-Hydroxy-2-methyl-2-butenyl 4-diphosphate → H2O + NAD + Isopentenyldiphosphate  (cytosol)
   Genes: CP022412_2_3567

10. (E)-4-hydroxy-3-methylbut-2-enyl-diphosphate synthase, EC 1.17.7.3
   2 H+ + 2-C-methyl-D-erythritol2-4-cyclodiphosphate + 2 Reducedferredoxin → H2O + 1-Hydroxy-2-methyl-2-butenyl 4-diphosphate + 2 Oxidizedferredoxin  (cytosol)
   Genes: CP022412_2_236

11. 1-Deoxy-D-xylulose-5-phosphate pyruvate-lyase (carboxylating), EC 2.2.1.7
   Pyruvate + H+ + Glyceraldehyde3-phosphate → CO2 + 1-deoxy-D-xylulose5-phosphate  (cytosol)
   Genes: CP022412_2_1372 or CP022412_2_3008

12. 1-Deoxy-D-xylulose-5-phosphate isomeroreductase, EC 1.1.1.267
   NADP + 2-C-methyl-D-erythritol4-phosphate ⇌ H+ + NADPH + 1-deoxy-D-xylulose5-phosphate  (cytosol)
   Genes: CP022412_2_3508

13. dTDP-4-amino-4,6-dideoxy-D-glucose acetyltransferase, EC 4.6.1.12
   Acetyl-CoA + dTDP-4-amino-4,6-dideoxy-D-galactose → H+ + CoA + dTDP-4-acetamido-4,6-dideoxy-D-galactose  (cytosol)
   Genes: CP022412_2_1202 or CP022412_2_2618

14. Isopentenyl phosphate isomerase, EC 5.3.3.2
   Isopentenyl phosphate ⇌ DMAP  (cytosol)

Subsystem: methylerythritol phosphate pathway II